A KEGG organism pathway
Organism: Vreelandella venusta MA-ZP17-13 (Prokaryotes > Bacteria > other Gammaproteobacteria > Vreelandella)
Derived from the reference map by orthology, which does not show that the pathway is active here.

Reaction sequence 1:
Step 1: Nitrate => Nitrite. Nitrite + Acceptor + H2O <=> Nitrate + Reduced acceptor (R00798, EC 1.7.99.-). Catalysed by nitrate reductase / nitrite oxidoreductase, alpha subunit: EI420_10855; nitrate reductase / nitrite oxidoreductase, beta subunit: narH (EI420_10850); assimilatory nitrate reductase catalytic subunit: EI420_04320; nitrate reductase gamma subunit: narI (EI420_10840). Alternatively: Nitrate + Hydroquinone <=> Nitrite + Quinone + H2O (R09497, EC 1.7.5.1). Catalysed by nitrate reductase / nitrite oxidoreductase, alpha subunit: EI420_10855; nitrate reductase / nitrite oxidoreductase, beta subunit: narH; nitrate reductase gamma subunit: narI.
Step 2: Nitrite => Ammonia. Ammonia + 3 NAD+ + 2 H2O <=> Nitrite + 3 NADH + 3 H+ (R00787, EC 1.7.1.15, 1.7.1.4). Catalysed by nitrite reductase (NADH) large subunit: EI420_04310; nitrite reductase (NADH) small subunit: nirD (EI420_04305); nitrite reductase [NAD(P)H] large subunit: EI420_04315.

This pathway is Nitrogen cycle - Vreelandella venusta MA-ZP17-13.
KEGG pathway hvn01310
Class: Pathway map

This map is essentially the same as map00910 Nitrogen metabolism, but an emphasis here is how chemical compounds are transformed as a biogeochemical cycle and how different microorganisms are involved in specific transformation processes represented by KEGG module M numbers. They include: nitrogen fixation of converting atmospheric nitrogen to ammonia by diazotrophs, such as Rhizobium and Klebsiella, nitrification or oxidation of ammonia to nitrite and nitrate by denitrifying bacteria, such as Nitrosospira, denitrification or reduction of nitrate ultimately to molecular nitrogen by denitrifying bacteria, such as Pseudomonas, dissimilatory nitrate reduction from nitrate to ammonia by many bacteria including Enterobacteria, and annamox or anaerobic ammonium oxidation for conversion of nitrite and ammonium ion directly to molecular nitrogen by certain Planctomycetota. In the nitrogen cycle, eukaryotes are involved only in the energy-consuming assimilatory nitrate reduction. More details of organism groups responsible for each transformation step can be viewed from Taxonomy mapping.

Modules complete in this genome:
* Dissimilatory nitrate reduction, nitrate => ammonia (M00530)
